One subsystem of KBase model GCF_000317125.1, a genome-scale metabolic model of Chroococcidiopsis thermalis PCC 7203: 52 reactions and 50 genes.
The model file names no subsystems; reactions are grouped by the subsystem or pathway that their identifiers have in BiGG, VMH, KEGG or MetaCyc, so a group may be only a fragment of its pathway.

1. guanosine-3',5'-bis(diphosphate) 3'-diphosphohydrolase, EC 3.1.7.2
   H2O + Guanosine 3',5'-bis(diphosphate) → PPi + GDP  (cytosol)
   Genes: CHRO_RS17030

2. ATP:AMP phosphotransferase, EC 2.7.4.3
   ATP + AMP + H+ ⇌ 2 ADP  (cytosol)
   Genes: CHRO_RS00875

3. 1-(5-Phospho-D-ribosyl)-5-amino-4-imidazolecarboxylate carboxy-lyase, EC 4.1.1.21
   H+ + 5'-Phosphoribosyl-4-carboxy-5-aminoimidazole → CO2 + AIR  (cytosol)
   Genes: (CHRO_RS07270 and CHRO_RS27025) or CHRO_RS07270 or CHRO_RS27025

4. 2-(Formamido)-N1-(5-phosphoribosyl)acetamidine cyclo-ligase (ADP-forming), EC 6.3.3.1
   ATP + 5'-Phosphoribosylformylglycinamidine ⇌ ADP + Phosphate + H+ + AIR  (cytosol)
   Genes: CHRO_RS27075

5. 2'-Deoxyguanosine 5'-monophosphate phosphohydrolase, EC 3.1.3.5
   H2O + dGMP → Phosphate + Deoxyguanosine  (cytosol)
   Genes: CHRO_RS11750

6. dGTP triphosphohydrolase, EC 3.1.5.1
   H2O + dGTP ⇌ Deoxyguanosine + Triphosphate  (cytosol)
   Genes: CHRO_RS23235

7. rxn04457
   5-Hydroxy-2-oxo-4-ureido-2,5-dihydro-1H-imidazole-5-carboxylate → CO2 + (R)-Allantoin  (cytosol)

8. 5-phosphoribosylamine:diphosphate phospho-alpha-D-ribosyltransferase (glutamate-amidating), EC 2.4.2.14
   H2O + L-Glutamine + PRPP → PPi + L-Glutamate + H+ + 5-Phosphoribosylamine  (cytosol)
   Genes: CHRO_RS26280

9. 5-Phospho-D-ribosylamine:glycine ligase (ADP-forming), EC 6.3.4.13
   ATP + Glycine + 5-Phosphoribosylamine → ADP + Phosphate + H+ + GAR  (cytosol)
   Genes: CHRO_RS19615

10. 10-Formyltetrahydrofolate:5'-phosphoribosylglycinamide formyltransferase, EC 2.1.2.2
   10-Formyltetrahydrofolate + GAR ⇌ H+ + Tetrahydrofolate + N-Formyl-GAR  (cytosol)
   Genes: CHRO_RS11600

11. 10-Formyltetrahydrofolate:5'-phosphoribosyl-5-amino-4-imidazolecarboxamide formyltransferase, EC 2.1.2.3
   10-Formyltetrahydrofolate + AICAR ⇌ Tetrahydrofolate + FAICAR  (cytosol)
   Genes: CHRO_RS22825

12. IMP 1,2-hydrolase (decyclizing), EC 2.1.2.3, 3.5.4.10
   H2O + IMP ⇌ FAICAR  (cytosol)
   Genes: CHRO_RS22825

13. 5'-Phosphoribosylformylglycinamide:L-glutamine amido-ligase (ADP-forming), EC 6.3.5.3
   H2O + ATP + L-Glutamine + N-Formyl-GAR → ADP + Phosphate + L-Glutamate + H+ + 5'-Phosphoribosylformylglycinamidine  (cytosol)
   Genes: CHRO_RS26285 and CHRO_RS25495 and CHRO_RS25490

14. ATP:GDP phosphotransferase, EC 2.7.4.6
   ATP + GDP ⇌ ADP + GTP  (cytosol)
   Genes: CHRO_RS14590

15. Adenosine 5'-monophosphate phosphohydrolase, EC 3.1.3.5
   H2O + AMP → Phosphate + Adenosine  (cytosol)
   Genes: CHRO_RS11750

16. Adenosine ribohydrolase, EC 3.2.2.1, 3.2.2.7, 3.2.2.8
   H2O + Adenosine ⇌ D-Ribose + Adenine  (cytosol)
   Genes: CHRO_RS25115

17. Xanthosine ribohydrolase, EC 3.2.2.1, 3.2.2.8
   H2O + Xanthosine ⇌ D-Ribose + XAN  (cytosol)
   Genes: CHRO_RS25115

18. Inosine ribohydrolase, EC 3.2.2.1, 3.2.2.2, 3.2.2.8
   H2O + Inosine ⇌ D-Ribose + HYXN  (cytosol)
   Genes: CHRO_RS25115

19. Guanosine ribohydrolase, EC 3.2.2.1, 3.2.2.8
   H2O + Guanosine ⇌ D-Ribose + Guanine  (cytosol)
   Genes: CHRO_RS25115

20. GMP:diphosphate 5-phospho-alpha-D-ribosyltransferase, EC 2.4.2.22, 2.4.2.7, 2.4.2.8
   PRPP + Guanine → PPi + H+ + GMP  (cytosol)
   Genes: CHRO_RS24465 or CHRO_RS06620

21. Guanosine 5'-monophosphate phosphohydrolase, EC 3.1.3.5
   H2O + GMP → Phosphate + Guanosine  (cytosol)
   Genes: CHRO_RS11750

22. ATP:GMP phosphotransferase, EC 2.7.4.8
   ATP + H+ + GMP ⇌ ADP + GDP  (cytosol)
   Genes: CHRO_RS08990

23. Guanine aminohydrolase, EC 3.5.4.3
   H2O + H+ + Guanine → NH3 + XAN  (cytosol)
   Genes: CHRO_RS20665

24. hypoxanthine:NAD+ oxidoreductase, EC 1.17.1.4
   H2O + NAD + HYXN ⇌ NADH + H+ + XAN  (cytosol)
   Genes: CHRO_RS09585 or CHRO_RS09590 or CHRO_RS09590

25. xanthine:NAD+ oxidoreductase, EC 1.1.1.204, 1.17.1.4
   H2O + NAD + XAN → NADH + H+ + Urate  (cytosol)
   Genes: CHRO_RS09585 and CHRO_RS09590

26. XMP:pyrophosphate phosphoribosyltransferase, EC 2.4.2.22, 2.4.2.8
   PRPP + XAN → PPi + H+ + XMP  (cytosol)
   Genes: CHRO_RS24465 or CHRO_RS06620

27. Xanthosine-5'-phosphate:L-glutamine amido-ligase (AMP-forming), EC 6.3.5.2
   H2O + ATP + L-Glutamine + XMP → PPi + AMP + L-Glutamate + 3 H+ + GMP  (cytosol)
   Genes: CHRO_RS23940

28. Xanthosine 5'-phosphate phosphohydrolase, EC 3.1.3.5
   H2O + XMP → Phosphate + Xanthosine  (cytosol)
   Genes: CHRO_RS11750

29. IMP:NAD+ oxidoreductase, EC 1.1.1.205
   H2O + NAD + IMP ⇌ NADH + H+ + XMP  (cytosol)
   Genes: CHRO_RS11970 and CHRO_RS04895

30. IMP:diphosphate phospho-D-ribosyltransferase, EC 2.4.2.8
   PRPP + HYXN → PPi + H+ + IMP  (cytosol)
   Genes: CHRO_RS24465

31. IMP:L-aspartate ligase (GDP-forming), EC 6.3.4.4
   GTP + L-Aspartate + IMP → Phosphate + GDP + 2 H+ + Adenylosuccinate  (cytosol)
   Genes: CHRO_RS24135

32. N6-(1,2-dicarboxyethyl)AMP AMP-lyase (fumarate-forming), EC 4.3.2.2
   Adenylosuccinate ⇌ AMP + Fumarate  (cytosol)
   Genes: CHRO_RS02725

33. 1-(5'-Phosphoribosyl)-5-amino-4-(N-succinocarboxamide)-imidazole AMP-lyase, EC 4.3.2.2
   SAICAR ⇌ H+ + Fumarate + AICAR  (cytosol)
   Genes: CHRO_RS02725

34. Inosine 5'-monophosphate phosphohydrolase, EC 3.1.3.5, 3.1.3.99
   H2O + IMP → Phosphate + Inosine  (cytosol)
   Genes: CHRO_RS11750

35. AMP:diphosphate phospho-D-ribosyltransferase, EC 2.4.2.7, 2.4.2.8
   PRPP + Adenine → PPi + AMP + H+  (cytosol)
   Genes: CHRO_RS13055

36. Adenosine aminohydrolase, EC 3.5.4.4
   H2O + H+ + Adenosine → NH3 + Inosine  (cytosol)
   Genes: CHRO_RS06255 and CHRO_RS24470 and CHRO_RS24875

37. ATP:(d)GMP phosphotransferase, EC 2.7.4.12, 2.7.4.8
   ATP + H+ + dGMP ⇌ ADP + dGDP  (cytosol)
   Genes: CHRO_RS08990

38. ATP:dGDP phosphotransferase, EC 2.7.4.6
   ATP + dGDP ⇌ ADP + dGTP  (cytosol)
   Genes: CHRO_RS14590

39. 1-(5-Phosphoribosyl)-5-amino-4-carboxyimidazole:L-aspartate ligase (ADP-forming), EC 6.3.2.6
   ATP + L-Aspartate + 5'-Phosphoribosyl-4-carboxy-5-aminoimidazole → ADP + Phosphate + H+ + SAICAR  (cytosol)
   Genes: CHRO_RS11145

40. ATP:IDP phosphotransferase, EC 2.7.4.6
   ATP + IDP ⇌ ADP + ITP  (cytosol)
   Genes: CHRO_RS14590

41. ADPribose ribophosphohydrolase, EC 3.6.1.-, 3.6.1.13, 3.6.1.21
   H2O + ADPribose → AMP + 2 H+ + ribose-5-phosphate  (cytosol)
   Genes: CHRO_RS11420 and CHRO_RS12380 and CHRO_RS01715

42. ATP:sulfate adenylyltransferase, EC 2.7.7.4
   ATP + Sulfate ⇌ PPi + APS  (cytosol)
   Genes: CHRO_RS00055

43. ATP:adenylylsulfate 3'-phosphotransferase, EC 2.7.1.25
   ATP + APS ⇌ ADP + 3-phosphoadenylylsulfate + H+  (cytosol)
   Genes: CHRO_RS14335

44. ATP:GTP 3'-diphosphotransferase, EC 2.7.6.5
   ATP + GTP ⇌ AMP + 2 H+ + Guanosine 5'-triphosphate,3'-diphosphate  (cytosol)
   Genes: CHRO_RS17030 or CHRO_RS00365

45. ATP diphosphate-lyase (cyclizing; 3',5'-cyclic-AMP-forming), EC 4.6.1.1
   ATP → PPi + H+ + cAMP  (cytosol)
   Genes: (CHRO_RS18285 and CHRO_RS06490 and CHRO_RS17160 and CHRO_RS12830 and CHRO_RS09060) or (CHRO_RS18285 and CHRO_RS06490 and CHRO_RS12830 and CHRO_RS17160 and CHRO_RS09060)

46. Urea amidohydrolase, EC 3.5.1.5
   H2O + 2 H+ + Urea → CO2 + 2 NH3  (cytosol)
   Genes: (CHRO_RS22995 and CHRO_RS26980 and CHRO_RS26975) or (CHRO_RS24400 and CHRO_RS22990 and CHRO_RS24405 and CHRO_RS02655)

47. ATP:dAMP phosphotransferase, EC 2.7.4.11, 2.7.4.3
   ATP + H+ + dAMP ⇌ ADP + dADP  (cytosol)
   Genes: CHRO_RS00875

48. ATP:dADP phosphotransferase, EC 2.7.4.6
   ATP + dADP ⇌ ADP + dATP  (cytosol)
   Genes: CHRO_RS14590

49. 2'-Deoxyadenosine 5'-monophosphate phosphohydrolase, EC 3.1.3.5
   H2O + dAMP → Phosphate + Deoxyadenosine  (cytosol)
   Genes: CHRO_RS11750

50. Deoxyadenosine aminohydrolase, EC 3.5.4.4
   H2O + H+ + Deoxyadenosine → NH3 + Deoxyinosine  (cytosol)
   Genes: CHRO_RS06255 and CHRO_RS24470 and CHRO_RS24875

51. 2'-Deoxyguanosine 5'-diphosphate:oxidized-thioredoxin 2'-oxidoreductase, EC 1.17.4.1
   GDP + trdrd → H2O + dGDP + trdox  (cytosol)

52. 2'-Deoxyadenosine 5'-triphosphate:oxydized-thioredoxin 2'-oxidoreductase, EC 1.17.4.2
   ATP + trdrd → H2O + dATP + trdox  (cytosol)

Subsystem: Purine metabolism